# Cardiolipin Biosynthesis CL(a-13:0/i-14:0/i-24:0/i-14:0) (SMP0046212, PW047118)

Organism: Homo sapiens
Category: Disease

## Description
Cardiolipin (CL) is an important component of the inner mitochondrial membrane where it constitutes about 20% of the total lipid composition. It is essential for the optimal function of numerous enzymes that are involved in mitochondrial energy metabolism. (Wikipedia) Cardiolipin biosynthesis occurs mainly in the mitochondria, but there also exists an alternative synthesis route for CDP-diacylglycerol that takes place in the endoplasmic reticulum. This second route may supplement this pathway. All membrane-localized enzymes are coloured dark green in the image. First, dihydroxyacetone phosphate (or glycerone phosphate) from glycolysis is used by the cytosolic enzyme glycerol-3-phosphate dehydrogenase [NAD(+)] to synthesize sn-glycerol 3-phosphate. Second, the mitochondrial outer membrane enzyme glycerol-3-phosphate acyltransferase esterifies an acyl-group to the sn-1 position of sn-glycerol 3-phosphate to form 1-acyl-sn-glycerol 3-phosphate (lysophosphatidic acid or LPA). Third, the enzyme 1-acyl-sn-glycerol-3-phosphate acyltransferase converts LPA into phosphatidic acid (PA or 1,2-diacyl-sn-glycerol 3-phosphate) by esterifying an acyl-group to the sn-2 position of the glycerol backbone. PA is then transferred to the inner mitochondrial membrane to continue cardiolipin synthesis. Fourth, magnesium-dependent phosphatidate cytidylyltransferase catalyzes the conversion of PA into CDP-diacylglycerol. Fifth, CDP-diacylglycerol--glycerol-3-phosphate 3-phosphatidyltransferase synthesizes phosphatidylglycerophosphate (PGP). Sixth, phosphatidylglycerophosphatase and protein-tyrosine phosphatase dephosphorylates PGP to form phosphatidylglycerol (PG). Last, cardiolipin synthase catalyzes the synthesis of cardiolipin by transferring a phosphatidyl group from a second CDP-diacylglycerol to PG. It requires a divalent metal cation cofactor. Newly synthesized cardiolipins undergo remodeling, a process carried out by the enzyme tafazzin. A mutated tafazzin gene disrupts this post-synthetic remodeling and causes Barth syndrome (BTHS), an X-linked human disease (PMID: 16973164). BTHS patients seem to lack acyl specificity and consequently, many potential cardiolipin species can exist (PMID: 16226238).

## Proteins
Phosphatidate cytidylyltransferase 2 (CDS2, O95674); Cardiolipin synthase (CRLS1, Q9UJA2); CDP-diacylglycerol--glycerol-3-phosphate 3-phosphatidyltransferase, mitochondrial (PGS1, Q32NB8); Glycerol-3-phosphate acyltransferase 1, mitochondrial (GPAM, Q9HCL2); Glycerol-3-phosphate dehydrogenase [NAD(+)], cytoplasmic (GPD1, P21695); Phosphatidylglycerophosphatase and protein-tyrosine phosphatase 1 (PTPMT1, Q8WUK0); 1-acyl-sn-glycerol-3-phosphate acyltransferase epsilon (AGPAT5, Q9NUQ2)

## Metabolites
Anteisotridecanoyl-CoA; CDP-DG(a-13:0/i-14:0); CDP-DG(i-24:0/i-14:0); CL(a-13:0/i-14:0/i-24:0/i-14:0); Coenzyme A; Cytidine monophosphate; Cytidine triphosphate; Dihydroxyacetone phosphate; Glycerol 3-phosphate; Hydrogen Ion; Isotetradecanoyl-CoA; LPA(a-13:0/0:0); NAD; NADH; PA(a-13:0/i-14:0); PG(a-13:0/i-14:0); PGP(a-13:0/i-14:0); Phosphate; Pyrophosphate; Water

## Steps
1. NADH + Dihydroxyacetone phosphate + Hydrogen Ion => NAD + Glycerol 3-phosphate; catalyst: Glycerol-3-phosphate dehydrogenase [NAD(+)], cytoplasmic (GPD1)
2. Anteisotridecanoyl-CoA + Glycerol 3-phosphate => Coenzyme A + LPA(a-13:0/0:0); catalyst: Glycerol-3-phosphate acyltransferase 1, mitochondrial (GPAM)
3. LPA(a-13:0/0:0) + Isotetradecanoyl-CoA => Coenzyme A + PA(a-13:0/i-14:0); catalyst: 1-acyl-sn-glycerol-3-phosphate acyltransferase epsilon (AGPAT5)
4. Cytidine triphosphate + PA(a-13:0/i-14:0) => CDP-DG(a-13:0/i-14:0) + Pyrophosphate; catalyst: Phosphatidate cytidylyltransferase 2 (CDS2); EC 2.7.7.41
5. CDP-DG(a-13:0/i-14:0) + Glycerol 3-phosphate => Cytidine monophosphate + PGP(a-13:0/i-14:0); catalyst: CDP-diacylglycerol--glycerol-3-phosphate 3-phosphatidyltransferase, mitochondrial (PGS1); EC 2.7.8.5
6. Water + PGP(a-13:0/i-14:0) => PG(a-13:0/i-14:0) + Phosphate; catalyst: Phosphatidylglycerophosphatase and protein-tyrosine phosphatase 1 (PTPMT1)
7. CDP-DG(i-24:0/i-14:0) + PG(a-13:0/i-14:0) => Cytidine monophosphate + CL(a-13:0/i-14:0/i-24:0/i-14:0); catalyst: Cardiolipin synthase (CRLS1)

## Linked pathways
Glycolysis via Dihydroxyacetone phosphate

## References
PMID 16678169, PMID 21173190, PMID 22409430, PMID 18238778, PMID 16460752, PMID 24549054, PMID 7772607, PMID 14702039, PMID 17974005